output_orthofinder_from_UTI89 (PaulineGHG/aucomana): L-ascorbate biosynthesis VI (engineered pathway)
Organism: an organism or community that the file does not name
3 reactions and 3 genes.

reaction | equation | compartment | EC | gene rule | PMID
1.1.1.274-RXN: bifunctional beta-keto ester reductase/2,5-diketo-D-gluconate reductase A | 2-keto-D-gluconate + NADP+ <=> H+ + NADPH + 2,5-didehydro-D-gluconate | cytosol | - | (ECIAI1_3161) or (ECIAI1_0215) | -
RXN0-7020: bifunctional beta-keto ester reductase/2,5-diketo-D-gluconate reductase A | 2,5-didehydro-D-gluconate + NADPH + H+ => 2-keto-L-gulonate + NADP+ | cytosol | - | ECIAI1_3161 | -
RXN0-6373: glucose dehydrogenase | a ubiquinone [cytosol] + D-glucopyranose [extracellular] => an ubiquinol [cytosol] + D-glucono-1,5-lactone [extracellular] | several | - | ECIAI1_0122 | -

Genes: ECIAI1_3161, ECIAI1_0215, ECIAI1_0122